bin_2_unicycler (gzampieri/coco_paper): genome-scale metabolic model of an organism or community that the file does not name
File bin_2_unicycler.xml in the GitHub repository gzampieri/coco_paper.
Description: This model was built with CarveMe version 1.4.1

The model has 1781 reactions, 1246 metabolites and 825 genes. Metabolites by compartment: cytosol 850, periplasm 220, extracellular space 176.
The model file names no subsystems; reactions are grouped by the subsystem or pathway that their identifiers have in BiGG, VMH, KEGG or MetaCyc, so a group may be only a fragment of its pathway.

Subsystems (reactions, genes):
- Exchange and demand reactions: 172, 0
- Glycerophospholipid metabolism: 147, 20
- Transport, Inner Membrane: 142, 62
- Cofactor and Prosthetic Group Biosynthesis: 141, 128
- Cell Envelope Biosynthesis: 114, 42
- Transport: 91, 53
- Nucleotide Salvage Pathway: 82, 48
- Transport, Outer Membrane Porin: 78, 3
- Alternate Carbon Metabolism: 73, 55
- Oxidative Phosphorylation: 53, 83
- Membrane Lipid Metabolism: 45, 16
- Lipopolysaccharide Biosynthesis / Recycling: 43, 27
- Inorganic Ion Transport and Metabolism: 43, 36
- Transport, Outer Membrane: 33, 14
- Murein Recycling: 27, 19
- Arginine and proline metabolism: 26, 21
- Transport, extracellular: 25, 19
- Purine and Pyrimidine Biosynthesis: 23, 24
- Tyrosine, Tryptophan, and Phenylalanine Metabolism: 23, 23
- Glycolysis / Gluconeogenesis: 21, 39
- Valine, leucine, and isoleucine metabolism: 17, 9
- Methionine Metabolism: 15, 10
- Energy Metabolism: 15, 13
- Reactions with no subsystem: 14, 11
- Fatty acid synthesis: 14, 1
- Pyruvate metabolism: 13, 12
- Nitrogen metabolism: 13, 13
- Threonine and Lysine Metabolism: 12, 11
- Folate Metabolism: 12, 15
- Citric Acid Cycle: 11, 17
- Cysteine Metabolism: 11, 15
- Pentose phosphate pathway: 11, 11
- Murein Biosynthesis: 11, 7
- Histidine metabolism: 10, 14
- Membrane Metabolism: 10, 0
- Alanine and Aspartate Metabolism: 7, 7
- Glycine and Serine Metabolism: 7, 7
- Aromatic Compound degradation: 6, 2
- Amino Acid Metabolism: 6, 4
- Lysine metabolism: 6, 4
- Amino acids and related molecules: 6, 2
- Fatty Acid Metabolism: 5, 0
- Glutamate metabolism: 5, 9
- Vitamins and Cofactor Biosynthesis: 5, 3
- NAD Metabolism: 5, 4
- Methylglyoxal Metabolism: 4, 4
- Starch and sucrose metabolism: 4, 2
- 4 hydroxyphenylacetate catabolism: 4, 1
- Valine, leucine and isoleucine degradation: 4, 1
- Central Metabolism: 4, 6
- Carbohydrates and related molecules: 4, 1
- Anaplerotic Reactions: 4, 4
- Butanoate metabolism: 3, 2
- Nucleotides and nucleic acids: 3, 1
- ATP-driven transport: 3, 5
- Respiratory chain: 3, 1
- Folate biosynthesis: 3, 3
- Fatty acid activation: 3, 1
- Glycine, serine and threonine metabolism: 3, 4
- Glycine, serine, alanine, and threonine metabolism: 3, 2
- Propanoate metabolism: 2, 2
- Nucleotides: 2, 2
- Purine synthesis: 2, 1
- Redox Metabolism: 2, 2
- Tryptophan metabolism: 2, 1
- Starch metabolism: 2, 1
- Transport, ABC system: 2, 1
- Membrane bioenergetics: 2, 1
- Pyrimidine metabolism: 2, 2
- Riboflavin metabolism: 2, 2
- Fructose and mannose metabolism: 2, 2
- Glyoxylate and dicarboxylate metabolism: 2, 5
- Glutathione metabolism: 2, 2
- Lipids: 2, 1
- Photosynthesis: 2, 2
- Sugar Metabolism: 2, 0
- Biomass and maintenance functions: 2, 2
- TCA cycle: 2, 3
- Gluconeogenesis: 2, 2
- Respiration: 2, 2
- Sulfur metabolism: 2, 1
- Ubiquinone and other terpenoid-quinone biosynthesis: 1, 1
- Tyrosine metabolism: 1, 0
- Carbohydrate Metabolism: 1, 1
- Alternate Carbon, Butanediol Metabolism: 1, 2
- Nucleotide Metabolism: 1, 1
- Thiamine metabolism: 1, 0
- Purine metabolism (De novo): 1, 2
- IMP Biosynthesis: 1, 2
- Stickland Reaction: 1, 1
- Glycerolipid metabolism: 1, 1
- Ubiquinone Biosynthesis: 1, 1
- Alternate Carbon and Nitrogen source, Amines and Polyamines Metabolism: 1, 0
- Purine metabolism: 1, 1
- Methane metabolism: 1, 4
- Wood Ljungadhl Pathway: 1, 1
- Galactose metabolism: 1, 1
- One carbon pool by folate: 1, 0
- Glyoxylate Metabolism: 1, 0
- Glycogen Metabolism: 1, 1
- Other Amino Acid Metabolism: 1, 1
- Hydrogen production: 1, 1
- Fatty acid elongation: 1, 1
- Channel-type facilitator: 1, 5
- Anaplerotic Pathway: 1, 1
- Polyprenyl Metabolism: 1, 1
- 1 2 Propanediol Catabolism: 1, 1
- Inositol Metabolism: 1, 1
- Oxidoreduction of electron transfer metabolites: 1, 11
- Other: 1, 0
- Nitrite metabolism: 1, 1
- ORN transport: 1, 2
- Calvin cycle/Pentose phosphate pathway: 1, 1
- Vitamin B6 metabolism: 1, 1
- Carbon fixation: 1, 2
- PEP-dependent transporter: 1, 2
- Glycogen and sucrose metabolism: 1, 1
- Cofactor and Prosthetic Group Metabolism: 1, 3
- Aromatic Compounds Degradation, Toluene Pathway: 1, 1

Biomass reaction Biomass reaction: 0.000215957 10-Formyltetrahydrofolate + 0.497466 L-Alanine + 0.000215957 S-Adenosyl-L-methionine + 0.286451 L-Arginine + 0.233442 L-Asparagine + 0.233442 L-Aspartate + 52.4155 ATP + 0.00504062 Calcium + 0.00504062 Chloride + 0.000557809 Coenzyme A + 9.68419e-05 Co2+ + 0.129292 CTP + 0.000686609 Cu2+ + 0.0886878 L-Cysteine + 0.0253397 DATP + 0.0261638 DCTP + 0.0261638 DGTP + 0.0253397 DTTP + 0.000215957 Flavin adenine dinucleotide oxidized + 0.00650293 Fe2+ + 0.00756142 Fe3+ + 0.254849 L-Glutamine + 0.254849 L-Glutamate + 0.59329 Glycine + 0.208303 GTP + 47.0666 H2O + 0.0917461 L-Histidine + 0.281354 L-Isoleucine + 0.189029 Potassium + 0.436303 L-Leucine + 0.332324 L-Lysine + 0.148832 L-Methionine + 0.00840103 Magnesium + 0.000215957 5,10-Methylenetetrahydrofolate + 0.000669178 Mn2+ + 9.68419e-05 Menaquinol 8 + 0.00177318 Nicotinamide adenine dinucleotide + 0.000432883 Nicotinamide adenine dinucleotide phosphate + 0.179414 L-Phenylalanine + 0.214074 L-Proline + 0.000215957 Pyridoxal 5'-phosphate + 0.000215957 Riboflavin + 0.208977 L-Serine + 0.004201 Sulfate + 0.000215957 5,6,7,8-Tetrahydrofolate + 0.000215957 Thiamine diphosphate + 0.245675 L-Threonine + 0.0550478 L-Tryptophan + 0.133541 L-Tyrosine + 0.0968419 Undecaprenyl-diphospho-N-acetylmuramoyl-(N-acetylglucosamine)-L-ala-D-glu-meso-2,6-diaminopimeloyl-D-ala-D-ala + 0.139553 UTP + 0.409798 L-Valine + 0.000330231 Zinc => 52.2462 ADP + 52.2462 H+ + 52.242 Phosphate + 0.749462 Diphosphate